One subsystem of Stanieria-Cyanosphaera (paromita98/RECONSTRUCTION-OF-GENOME-SCALE-METABOLIC-MODEL), a genome-scale metabolic model of Stanieria cyanosphaera: 3 reactions and 2 genes.

- H+ + NADH + Maleylacetate → NAD + 3-Oxoadipate in the cytosol. 3-oxoadipate:NAD+ oxidoreductase (EC 1.3.1.32), encoded by NC_019748_1_2866264_2867790 or NC_019748_1_561529_562899.
- H+ + NADPH + Maleylacetate → NADP + 3-Oxoadipate in the cytosol. 3-oxoadipate:NADP+ oxidoreductase (EC 1.3.1.32), encoded by NC_019748_1_2866264_2867790 or NC_019748_1_561529_562899.
- H+ + NADH + 5-Methylmaleylacetate → NAD + 2-Methyl-3-oxoadipate in the cytosol. maleylacetate reductase (EC 1.3.1.32), encoded by NC_019748_1_2866264_2867790 or NC_019748_1_561529_562899.

Subsystem: 2,4,6-trichlorophenol degradation